Nicotinate and nicotinamide metabolism in Saccharomyces cerevisiae S288C
Subsystem of Model Exported from COBRA Toolbox (hongzhonglu/yeast_GEM_multi_omics_analysis), a genome-scale metabolic model of Saccharomyces cerevisiae S288C. It holds 14 reactions and 17 genes.

- CMP + H2O → cytidine + phosphate in the cytoplasm. 5'-nucleotidase (CMP), encoded by PHM8 or SDT1.
- H2O + UMP → phosphate + uridine in the cytoplasm. 5'-nucleotidase (UMP), encoded by PHM8 or SDT1.
- ATP + NAD → ADP + H+ + NADP(+) in the cytoplasm. NAD kinase, encoded by YEF1 or UTR1.
- ATP + NAD → ADP + H+ + NADP(+) in the cytoplasm. NAD kinase, encoded by YEF1 or UTR1 or POS5.
- H2O + NAD → ADP-ribose + H+ + nicotinamide in the cytoplasm. NAD nucleosidase nuclear, encoded by SIR2 or HST4 or HST1 or HST3 or HST2.
- ATP + NADH → ADP + H+ + NADPH in the cytoplasm. NADH kinase, encoded by YEF1 or UTR1.
- ATP + NADH → ADP + H+ + NADPH in the cytoplasm. NADH kinase mitochondrial, encoded by YEF1 or UTR1 or POS5.
- ATP + H+ + nicotinate + PRPP → ADP + diphosphate + nicotinic acid D-ribonucleotide + phosphate in the cytoplasm. NAPRtase, encoded by NPT1.
- ATP + H+ + nicotinic acid D-ribonucleotide → deamido-NAD(+) + diphosphate in the cytoplasm. nicotinate-nucleotide adenylyltransferase, encoded by NMA2 or NMA1.
- ATP + deamido-NAD(+) + H2O + L-glutamine → AMP + diphosphate + H+ + L-glutamate + NAD in the cytoplasm. NAD synthase, encoded by QNS1.
- ATP + H+ + nicotinate + PRPP → ADP + diphosphate + nicotinic acid D-ribonucleotide + phosphate in the cytoplasm. NAPRtase, encoded by NPT1.
- nicotinamide + S-adenosyl-L-methionine → 1-methylnicotinamide + S-adenosyl-L-homocysteine in the cytoplasm. nicotinamide N-methyltransferase, encoded by NNT1.
- 2 H+ + PRPP + quinolinate → CO2 + diphosphate + nicotinic acid D-ribonucleotide in the cytoplasm. nicotinate-nucleotide diphosphorylase (carboxylating), encoded by BNA6.
- ATP + nicotinamide riboside → ADP + H+ + NMN in the cytoplasm. ribosylnicotinamide kinase, encoded by NRK1.